One subsystem of model_iRV930 (hongzhonglu/AlphaGEM), a genome-scale metabolic model of an organism or community that the file does not name: 3 reactions and 3 genes.

1. EnzymeN6-(dihydrolipoyl)lysine+NAD+<=>EnzymeN6-(lipoyl)lysine+NADH+H+, EC 1.8.1.4
   Enzyme N6-(dihydrolipoyl)lysine + NAD+ ⇌ H+ + Enzyme N6-(lipoyl)lysine + NADH  (mitochondrial)
   Genes: LPD1

2. 2Acetyl-CoA=>CoA+Acetoacetyl-CoA, EC 2.3.1.9
   2 Acetyl-CoA → CoA + Acetoacetyl-CoA  (CYTOPLASM)
   Genes: ERG10

3. ATP+Acetyl-CoA+HCO3-=>ADP+Orthophosphate+Malonyl-CoA, EC 6.4.1.2
   Acetyl-CoA + ATP + H+ + HCO3- → ADP + Orthophosphate + Malonyl-CoA  (CYTOPLASM)
   Genes: ACC1

Subsystem: Propanoate metabolism